# Isoleucine Biosynthesis (SMP0399053)

Organism: Oxalobacter formigenes HOxBLS
Category: Metabolite Pathway / Metabolic
Propagated by homology from SMP0000838

## Description
Isoleucine biosynthesis begins with L-threonine from the threonine biosynthesis pathway. L-threonine interacts with threonine dehydratase biosynthetic releasing water, a hydrogen ion and (2Z)-2-aminobut-2-enoate. The latter is isomerized into a 2-iminobutanoate which interacts with water and a hydrogen ion spontaneously, resulting in the release of ammonium and 2-ketobutyric acid. 2-ketobutyric acid reacts with pyruvic acid and hydrogen ions through an acetohydroxybutanoate synthase / acetolactate synthase 2 resulting in carbon dioxide and (S)-2-Aceto-2-hydroxybutanoic acid. (S)-2-Aceto-2-hydroxybutanoic acid is reduced by an NADPH driven acetohydroxy acid isomeroreductase releasing NADP and acetohydroxy acid isomeroreductase. The latter compound is dehydrated by a dihydroxy acid dehydratase resulting in 3-methyl-2-oxovaleric acid. This compound reacts in a reversible reaction with L-glutamic acid through a Branched-chain-amino-acid aminotransferase resulting in oxoglutaric acid and L-isoleucine. L-isoleucine can also be transported into the cytoplasm through two different methods: a branched chain amino acid ABC transporter or a branched chain amino acid transporter BrnQy.